Methylglyoxal Metabolism in Clostridium sulfidigenes 113A
Subsystem of EMBL GEMs Clostridium sulfidigenes 113A, a genome-scale metabolic model of Clostridium sulfidigenes 113A. It holds 3 reactions and 3 genes.
The model file names no subsystems; reactions are grouped by the subsystem or pathway that their identifiers have in BiGG, VMH, KEGG or MetaCyc, so a group may be only a fragment of its pathway.

- H2O + (R)-S-Lactoylglutathione => Reduced glutathione + H+ + D-Lactate in the cytosol. Hydroxyacylglutathione hydrolase (EC 3.1.2.6), encoded by WP_035134484.1.
- Dihydroxyacetone phosphate => Methylglyoxal + Phosphate in the cytosol. Methylglyoxal synthase (EC 4.2.3.3), encoded by WP_035128787.1 or WP_035132428.1 (can also be spontaneous).
- H+ + Methylglyoxal + NADPH => L-Lactaldehyde + NADP+ in the cytosol. L-Lactaldehyde:NADP+ 1-oxidoreductase (EC 1.2.1.49), no gene assigned.